1121115.15 (emmamglass/ProbioticsAndWomensHealth): Purine metabolism
Organism: Blautia wexlerae DSM 19850
73 reactions and 118 genes.
The model file names no subsystems; reactions are grouped by the subsystem or pathway that their identifiers have in BiGG, VMH, KEGG or MetaCyc, so a group may be only a fragment of its pathway.
Gene identifiers with a prefix, such as ntr:B0W44_04475, appear to be sequence matches in KEGG and can belong to other species.

- dITP + H2O -> dIMP + PPi + 2 H+ in the cytosol. 2'-Deoxyinosine-5'-triphosphate pyrophosphohydrolase (EC 3.6.1.-, 3.6.1.19), encoded by ntr:B0W44_04475 or blab:EYS05_09875.
- XTP + H2O -> XMP + PPi + 2 H+ in the cytosol. XTP pyrophosphohydrolase (EC 3.6.1.-, 3.6.1.19, 3.6.1.66), encoded by ntr:B0W44_04475 or blab:EYS05_09875.
- H2O + XMP -> Xanthosine + Phosphate in the cytosol. Xanthosine 5'-Phosphate Phosphohydrolase (EC 3.1.3.5), encoded by bana:BARAN1_0251 or bpro:PMF13cell1_04066 or emt:CPZ25_014430 or rto:RTO_06770 or gpa:GPA_27650.
- H2O + Xanthosine <-> D-Ribose + XAN in the cytosol. RXN0-363 (EC 3.2.2.1, 3.2.2.8), encoded by absi:A9CBEGH2_18290.
- XAN + H2O + NAD <-> Urate + NADH + H+ in the cytosol. Xanthine Dehydrogenase (EC 1.1.1.204, 1.17.1.4), encoded by mta:Moth_1999 or rob:CK5_30700 or bsu:BSU32510 or rob:CK5_30690 or rob:CK5_30710 or carg:RSJ17_06310 or bce:BC3165.
- NADH + O2 + H+ + Urate -> 5-Hydroxyisourate + H2O + NAD in the cytosol. Urate,Nadh:Oxygen Oxidoreductase (5-Hydroxyisourate Forming) (EC 1.14.13.113), encoded by kgy:EHF36_08190.
- HYXN + H2O + NAD <-> NADH + H+ + XAN in the cytosol. Hypoxanthine:Nad+ Oxidoreductase (EC 1.17.1.4), encoded by mta:Moth_1999 or rob:CK5_30700 or bsu:BSU32510 or rob:CK5_30690 or rob:CK5_30710 or carg:RSJ17_06310 or bce:BC3165.
- PRPP + XAN -> PPi + H+ + XMP in the cytosol. Xmp:Pyrophosphate Phosphoribosyltransferase (EC 2.4.2.22, 2.4.2.8), encoded by rob:CK5_20980 or rob:CK5_21270.
- H2O + NAD + IMP <-> NADH + H+ + XMP in the cytosol. IMP dehydrogenase (EC 1.1.1.205), encoded by rum:CK1_00670 or ruf:TH63_01540.
- ATP + NH3 + XMP -> PPi + AMP + 3 H+ + GMP in the cytosol. Gmp Synthetase (EC 6.3.4.1, 6.3.5.2), encoded by blab:EYS05_04550.
- H2O + GMP <-> Guanosine + Phosphate in the cytosol. 5'-AMP nucleotidase (EC 3.1.3.5), encoded by bana:BARAN1_0251 or bpro:PMF13cell1_04066 or emt:CPZ25_014430 or rto:RTO_06770 or gpa:GPA_27650.
- H2O + Guanosine <-> Guanine + beta-D-Ribofuranose in the cytosol. Guanosine ribohydrolase (EC 3.2.2.1), encoded by absi:A9CBEGH2_18290.
- Guanine + PRPP -> PPi + H+ + GMP in the cytosol. Diphosphate 5-Phospho-Alpha-D-Ribosyltransferase (EC 2.4.2.22, 2.4.2.7, 2.4.2.8), encoded by syf:Synpcc7942_2454 or rob:CK5_09240 or rob:CK5_20980 or rob:CK5_21270.
- ATP + H+ + GMP <-> ADP + GDP in the cytosol. Guanylate Kinase (EC 2.7.4.8), encoded by rum:CK1_28530 or rum:CK1_11390.
- H2O + H+ + Guanine -> NH3 + XAN in the cytosol. Guanine Deaminase (EC 3.5.4.3), encoded by rob:CK5_33210.
- XAN + Ribose 1-phosphate -> Phosphate + Xanthosine in the cytosol. Xanthosine:Orthophosphate Ribosyltransferase (EC 2.4.2.-, 2.4.2.1), encoded by cpy:Cphy_0752.
- Guanine + deoxyribose-1-phosphate -> Phosphate + Deoxyguanosine in the cytosol. Deoxyguanosine:orthophosphate ribosyltransferase (EC 2.4.2.1, 2.4.2.4), encoded by cpy:Cphy_0752.
- H2O + dGTP <-> Deoxyguanosine + H+ + Triphosphate in the cytosol. dGTP triphosphohydrolase (EC 3.1.5.1), encoded by rum:CK1_18310.
- Guanine + Ribose 1-phosphate -> Phosphate + Guanosine in the cytosol. Purine Nucleoside Phosphorylase (EC 2.4.2.1, 2.4.2.15), encoded by cpy:Cphy_0752.
- H2O + Inosine <-> HYXN + beta-D-Ribofuranose in the cytosol. Inosinase (EC 3.2.2.1, 3.2.2.2), encoded by absi:A9CBEGH2_18290.
- H2O + H+ + Adenine <-> NH3 + HYXN in the cytosol. Adenine aminohydrolase (EC 3.5.4.2), encoded by csci:HDCHBGLK_02493.
- PRPP + HYXN -> PPi + H+ + IMP in the cytosol. Hypoxanthine Phosphoribosyltransferase (EC 2.4.2.8), encoded by rob:CK5_21270.
- H2O + IMP <-> Inosine + Phosphate in the cytosol. 5'-AMP nucleotidase (EC 3.1.3.5, 3.1.3.99), encoded by bana:BARAN1_0251 or bpro:PMF13cell1_04066 or emt:CPZ25_014430 or rto:RTO_06770 or gpa:GPA_27650.
- GTP + L-Aspartate + IMP -> Phosphate + GDP + 2 H+ + Adenylosuccinate in the cytosol. ADENYLOSUCCINATE-SYNTHASE-RXN (EC 6.3.4.4), encoded by blab:EYS05_11500.
- Adenylosuccinate <-> AMP + Fumarate in the cytosol. 6-N-(1,2-dicarboxyethyl)AMP AMP-lyase (EC 4.3.2.2), encoded by rum:CK1_35310.
- SAICAR <-> Fumarate + AICAR in the cytosol. 6-N-(1,2-Dicarboxyethyl)Amp Amp-Lyase (EC 4.3.2.2), encoded by rum:CK1_35310.
- 10-Formyltetrahydrofolate + AICAR <-> FAICAR + Tetrahydrofolate in the cytosol. 10-Formyltetrahydrofolate:5'-phosphoribosyl-5-amino-4- (EC 2.1.2.3), encoded by rum:CK1_00700.
- 10-Formyltetrahydrofolate + GAR <-> H+ + Tetrahydrofolate + N-Formyl-GAR in the cytosol. Phosphoribosylglycinamide Formyltransferase (EC 2.1.2.2), encoded by rob:CK5_10230.
- N-Formyl-GAR + H2O + ATP + L-Glutamine -> ADP + Phosphate + L-Glutamate + H+ + 5'-Phosphoribosylformylglycinamidine in the cytosol. Phosphoribosylformylglycinamidine Synthase (EC 6.3.5.3), encoded by rob:CK5_21050 or hco:LOKO_01542.
- 5'-Phosphoribosylformylglycinamidine + ATP <-> AIR + ADP + Phosphate + H+ in the cytosol. Phosphoribosylformylglycinamidine Cyclo-Ligase (EC 6.3.3.1), encoded by bpro:PMF13cell1_05378 or erm:EYR00_11420 or clt:CM240_2724 or rgn:RGna_07710.
- FAICAR -> H2O + IMP in the cytosol. IMP 1,2-hydrolase (decyclizing) (EC 2.1.2.3, 3.5.4.10), encoded by rum:CK1_00700 or blab:EYS05_12135.
- HYXN + Ribose 1-phosphate -> Phosphate + Inosine in the cytosol. Inosine:Phosphate Alpha-D-Ribosyltransferase (EC 2.4.2.1, 2.4.2.15), encoded by cpy:Cphy_0752.
- HYXN + deoxyribose-1-phosphate -> Deoxyinosine + Phosphate in the cytosol. Deoxyinosine:orthophosphate ribosyltransferase (EC 2.4.2.1, 2.4.2.4), encoded by cpy:Cphy_0752.
- H2O + Adenosine <-> Adenine + beta-D-Ribofuranose in the cytosol. N-Ribosyladenine Ribohydrolase (EC 3.2.2.1, 3.2.2.7), encoded by absi:A9CBEGH2_18290.
- PRPP + Adenine -> PPi + AMP + H+ in the cytosol. ADENPRIBOSYLTRAN-RXN (EC 2.4.2.7, 2.4.2.8), encoded by syf:Synpcc7942_2454 or rob:CK5_09240 or rob:CK5_21270.
- Phosphate + Adenosine <-> Adenine + Ribose 1-phosphate in the cytosol. Purine Nucleoside Phosphorylase (EC 2.4.2.1), encoded by cpy:Cphy_0752.
- Adenine + deoxyribose-1-phosphate -> Phosphate + Deoxyadenosine in the cytosol. Deoxyadenosine:orthophosphate ribosyltransferase (EC 2.4.2.1), encoded by cpy:Cphy_0752.
- H2O + AMP <-> alpha-D-Ribose 5-phosphate + Adenine in the cytosol. Amp Phosphoribohydrolase (EC 3.2.2.4), encoded by hmar:HVMH_2005.
- H2O + ATP + L-Glutamine + XMP -> PPi + AMP + L-Glutamate + 3 H+ + GMP in the cytosol. GMP synthase (EC 6.3.5.2), encoded by blab:EYS05_04550.
- H2O + GTP -> GMP + PPi + 2 H+ in the cytosol. GTP diphosphohydrolase (diphosphate-forming) (EC 3.6.1.19, 3.6.1.8), encoded by ntr:B0W44_04475 or blab:EYS05_09875.
- ITP + H2O -> IMP + PPi + 2 H+ in the cytosol. Inosine 5'-triphosphate pyrophosphohydrolase (EC 3.6.1.-, 3.6.1.19, 3.6.1.8), encoded by ntr:B0W44_04475 or blab:EYS05_09875.
- APS + PPi -> Sulfate + ATP in the cytosol. Sulfate Adenylyltransferase (EC 2.7.7.4), encoded by rpe:RPE_1761 or cac:CA_C0110 or brk:CWS35_01960 or ttm:Tthe_1587 or maqu:Maq22A_c18930 or rix:RO1_37200 or apai:APAC_2597 or coo:CCU_23270 or gao:A2G06_08380 or sno:Snov_3279 or brq:CIT40_27720.
- ATP + APS <-> 3-phosphoadenylylsulfate + ADP + H+ in the cytosol. Adenylylsulfate Kinase (EC 2.7.1.25), encoded by rpe:RPE_1761 or brk:CWS35_01960 or sno:Snov_3279 or brq:CIT40_27720.
- ADP + 2 H+ + Carbamoylphosphate -> ATP + CO2 + NH3 in the cytosol. ATP:carbamate phosphotransferase (EC 2.7.2.2), encoded by rob:CK5_17270 or rob:CK5_30640.
- GDP + trdrd <-> dGDP + H2O + trdox in the cytosol. 2'-Deoxyguanosine 5'-diphosphate:oxidized-thioredoxin (EC 1.17.4.1), encoded by saf:SULAZ_0115 or fpla:A4U99_14175.
- ATP + H+ + dGMP <-> ADP + dGDP in the cytosol. Dgmp Phosphotransferase (EC 2.7.4.12, 2.7.4.8), encoded by rum:CK1_28530 or rum:CK1_11390.
- Phosphoenolpyruvate + H+ + dGDP <-> Pyruvate + dGTP in the cytosol. dATP:pyruvate O2-phosphotransferase (EC 2.7.1.40), encoded by csci:HDCHBGLK_01414.
- GDP + Phosphoenolpyruvate + H+ <-> Pyruvate + GTP in the cytosol. GTP:pyruvate 2-O-phosphotransferase (EC 2.7.1.40), encoded by csci:HDCHBGLK_01414.
- Phosphoenolpyruvate + H+ + dADP <-> dATP + Pyruvate in the cytosol. dATP:pyruvate 2-O-phosphotransferase (EC 2.7.1.40), encoded by csci:HDCHBGLK_01414.
- dGTP + H2O -> dGMP + PPi + 2 H+ in the cytosol. 2'-Deoxyguanosine 5'-triphosphate diphosphohydrolase (EC 3.6.1.-, 3.6.1.19), encoded by ntr:B0W44_04475 or blab:EYS05_09875.
- H2O + dGMP -> Deoxyguanosine + Phosphate in the cytosol. 2'-Deoxyguanosine 5'-monophosphate phosphohydrolase (EC 3.1.3.5), encoded by bana:BARAN1_0251 or bpro:PMF13cell1_04066 or emt:CPZ25_014430 or rto:RTO_06770 or gpa:GPA_27650.
- ADP + trdrd <-> dADP + H2O + trdox in the cytosol. 2'-Deoxyadenosine 5'-diphosphate:oxidized-thioredoxin (EC 1.17.4.1), encoded by saf:SULAZ_0115 or fpla:A4U99_14175.
- dAMP + ATP + H+ <-> ADP + dADP in the cytosol. Atp:Damp Phosphotransferase (EC 2.7.4.11, 2.7.4.3), encoded by rum:CK1_33100.
- H2O + ATP -> ADP + Phosphate + H+ in the cytosol. 3.6.4.9-RXN (EC 3.6.1.15, 3.6.1.3, 3.6.1.5), encoded by vpr:Vpar_0572 or aaxa:NCTC10138_00241 or rob:CK5_22810 or cfm:BJL90_02685 or rob:CK5_00360 or mana:MAMMFC1_02834 or ges:VT84_08615 or clc:Calla_0155 or aoe:Clos_1066 or aar:Acear_1954 or saf:SULAZ_1426 or pbt:ING2E5B_2144 or dvl:Dvul_0060 or mfun:GXM21_07690.
- ATP -> PPi + H+ + cAMP in the cytosol. Adenylate Cyclase, Nucleus (EC 4.6.1.1), encoded by suli:C1J05_06510 or abac:LuPra_00042 or arp:NIES39_E02730 or tpi:TREPR_1257 or lbo:LBWT_16550 or rob:CK5_19200 or rhl:LPU83_pLPU83d0820 or dba:Dbac_0632 or lbi:LEPBI_I0546 or mtun:MTUNDRAET4_3141 or bof:FQV39_14950 or aba:Acid345_2395 or lfs:HFV01_24045 or lep:Lepto7376_1083 or alm:AO498_03200 or ter:Tery_3412 or dti:Desti_4328 or rga:RGR602_CH00817 or len:LEP3755_10520 or falb:HYN59_05820 or emx:FKV68_21460.
- cAMP + H2O -> AMP + H+ in the cytosol. Adenosine 3',5'-Phosphate 5'-Nucleotidohydrolase, Nucleus (EC 3.1.4.17, 3.1.4.53), encoded by ecoj:P423_26075 or nic:DSQ20_08145 or fsy:FsymDg_3445 or ccoh:SAMEA4530647_0482.
- GTP -> cGMP + PPi + H+ in the cytosol. Guanylate Cyclase, Nucleus (EC 4.6.1.1, 4.6.1.2), encoded by suli:C1J05_06510 or abac:LuPra_00042 or arp:NIES39_E02730 or tpi:TREPR_1257 or lbo:LBWT_16550 or rob:CK5_19200 or rhl:LPU83_pLPU83d0820 or dba:Dbac_0632 or lbi:LEPBI_I0546 or mtun:MTUNDRAET4_3141 or bof:FQV39_14950 or aba:Acid345_2395 or lfs:HFV01_24045 or lep:Lepto7376_1083 or alm:AO498_03200 or ter:Tery_3412 or dti:Desti_4328 or rga:RGR602_CH00817 or len:LEP3755_10520 or falb:HYN59_05820 or emx:FKV68_21460.
- 5'-Phosphoribosyl-4-carboxy-5-aminoimidazole -> 5-phosphoribosyl-5-carboxyaminoimidazole + H+ in the cytosol. 5-carboxyamino-1-(5-phospho-D-ribosyl)imidazole carboxymutase (EC 5.4.99.18), encoded by thy:A3L12_03135 or rum:CK1_20100.
- ATP + AMP + H+ <-> 2 ADP in the cytosol. Adenylokinase (EC 2.7.4.3), encoded by rum:CK1_33100.
- ATP + GTP <-> Guanosine 5'-triphosphate,3'-diphosphate + AMP + 2 H+ in the cytosol. Gtp Diphosphokinase (EC 2.7.6.5), encoded by bprl:CL2_16690 or rob:CK5_26270 or cbol:CGC65_24730 or tped:TPE_1422 or blab:EYS05_13755 or cbol:CGC65_05215 or byl:A4V09_20305 or blq:L21SP5_03153.
- H2O + Guanosine 5'-triphosphate,3'-diphosphate -> Guanosine 3',5'-bis(diphosphate) + Phosphate + H+ in the cytosol. Guanosine-5'-Triphosphate,3'-Diphosphate Pyrophosphatase (EC 3.6.1.11, 3.6.1.40), encoded by tcm:HL41_06670 or rob:CK5_29930.
- H2O + Guanosine 3',5'-bis(diphosphate) -> PPi + GDP in the cytosol. Guanosine-3',5'-bis(diphosphate) 3'-pyrophosphohydrolase (EC 3.1.7.2), encoded by blab:EYS05_13755 or blq:L21SP5_03153.
- ATP + APS -> Sulfate + H+ + AppppA in the cytosol. APS:ATP adenylyltransferase (EC 2.7.7.53), encoded by bcv:Bcav_1499.
- AppppA + H2O <-> ATP + AMP + H+ in the cytosol. P1,P4-Bis(5'-Adenosyl)-Tetraphosphate Adenylohydrolase (EC 3.6.1.17, 3.6.1.61), encoded by tos:Theos_0154.
- ATP + ADP -> Phosphate + H+ + AppppA in the cytosol. ADP:ATP adenylyltransferase (EC 2.7.7.53), encoded by bcv:Bcav_1499.
- H2O + AMP -> Adenosine + Phosphate in the cytosol. 5'-Nucleotidase (EC 3.1.3.5), encoded by bana:BARAN1_0251 or bpro:PMF13cell1_04066 or emt:CPZ25_014430 or rto:RTO_06770 or gpa:GPA_27650.
- H2O + dAMP -> Deoxyadenosine + Phosphate in the cytosol. 2'-Deoxyadenosine 5'-monophosphate phosphohydrolase (EC 3.1.3.5), encoded by bana:BARAN1_0251 or bpro:PMF13cell1_04066 or emt:CPZ25_014430 or rto:RTO_06770 or gpa:GPA_27650.
- 5-Amino-4-imidazolecarboxyamide + PRPP -> AICAR + PPi + H+ in the cytosol. 1-(5'-Phosphoribosyl)-5-Amino-4-Imidazolecarboxamide:Pyrophosphate Phosphoribosyltransferase (EC 2.4.2.7), encoded by syf:Synpcc7942_2454 or rob:CK5_09240.
- H2O + L-Glutamine + PRPP -> PPi + L-Glutamate + H+ + 5-Phosphoribosylamine in the cytosol. Glutamine Ribosylpyrophosphate 5-Phosphate Amidotransferase (EC 2.4.2.14), encoded by emi:Emin_0518 or rum:CK1_18150 or bpro:PMF13cell1_02560.
- 5-Phosphoribosylamine + ATP + Glycine -> GAR + ADP + Phosphate + H+ in the cytosol. Phosphoribosylglycinamide Synthetase (EC 6.3.4.13), encoded by blab:EYS05_17320.
- ADPribose + H2O -> AMP + 2 H+ + ribose-5-phosphate in the cytosol. Adp-Ribose Pyrophosphatase (EC 3.6.1.-, 3.6.1.13, 3.6.1.21), encoded by rob:CK5_15950.
- ATP + L-Aspartate + 5'-Phosphoribosyl-4-carboxy-5-aminoimidazole -> ADP + Phosphate + 2 H+ + SAICAR in the cytosol. Phosphoribosylaminoimidazole-Succinocarboxamide Synthetase (EC 6.3.2.6), encoded by rum:CK1_36450.
- Ureidoglycolate <-> Glyoxalate + Urea in the cytosol. Ureidoglycolase (EC 4.3.2.3), encoded by cmiu:B1H56_01685.